One subsystem of AGORA2 Delftia acidovorans CCUG 274B, a genome-scale metabolic model of Delftia acidovorans CCUG 274B, version 2.01: 30 reactions and 41 genes.

1. 4-amino-4-deoxychorismate synthase, EC 2.6.1.85
   chorismate + L-glutamine -> 4-amino-4-deoxychorismate + L-glutamate  (cytosol)
   Genes: 883101.3.4470_22.peg or 883101.3.4471_22.peg or 883101.3.5004_21.peg
   MetaNetX MNXR30623

2. 4-aminobenzoate synthase, EC 4.1.3.38
   4-amino-4-deoxychorismate -> 4-Aminobenzoate + proton + Pyruvate  (cytosol)
   Genes: 883101.3.4470_22.peg or 883101.3.4471_22.peg or 883101.3.4566.peg
   MetaNetX MNXR467

3. dihydropteroate synthase, EC 2.5.1.15
   2-Amino-4-hydroxy-6-hydroxymethyl-7,8-dihydropteridine + 4-Aminobenzoate -> Dihydropteroate + Water  (cytosol)
   Genes: (HMPREF9701_RS30685 or WP_016447468.1) or WP_016449515.1
   MetaNetX MNXR1587

4. dihydrofolate synthase, EC 6.3.2.12
   ATP + Dihydropteroate + L-glutamate -> ADP + 7,8-Dihydrofolate + proton + hydrogenphosphate  (cytosol)
   Genes: 883101.3.4711_11_19.peg
   MetaNetX MNXR32670

5. dihydrofolate reductase, EC 1.5.1.3
   7,8-Dihydrofolate + Nicotinamide adenine dinucleotide phosphate <-> Folate + Nicotinamide adenine dinucleotide phosphate - reduced  (cytosol)
   Genes: HMPREF9701_RS24350 or (HMPREF9701_RS30930 or WP_016447511.1)
   MetaNetX MNXR2269

6. Dihydrofolate Reductase, EC 1.5.1.3
   7,8-Dihydrofolate + proton + Nicotinamide adenine dinucleotide phosphate - reduced <-> Nicotinamide adenine dinucleotide phosphate + 5,6,7,8-Tetrahydrofolate  (cytosol)
   Genes: 883101.3.2751_12.peg or 883101.3.3511_12.peg
   Rhea 15012; KEGG R00939; MetaNetX MNXR97401

7. 5-Formyltetrahydrofolate:L-glutamate N-formiminotransferase
   5-formyltetrahydrofolate(2-) + L-glutamate <-> proton + N-Formyl-L-glutamate + 5,6,7,8-Tetrahydrofolate  (cytosol)
   Genes: WP_016449358.1 or HMPREF9701_RS14100

8. TetrahydrofolateL-glutamate gamma-ligase (ADP-forming), EC 6.3.2.17
   ATP + L-glutamate + 5,6,7,8-Tetrahydrofolate -> ADP + proton + hydrogenphosphate + Tetrahydrofolyl-[Glu](2)  (cytosol)
   Genes: 883101.3.4711_11_19.peg
   MetaNetX MNXR82872

9. Glutamate formiminotransferase (EC 2.1.2.5) @ Glutamate formyltransferase
   5-Formiminotetrahydrofolate + L-glutamate <-> N-Formimidoyl-L-glutamate + proton + 5,6,7,8-Tetrahydrofolate  (cytosol)
   Genes: WP_016449358.1 or HMPREF9701_RS14100
   MetaNetX MNXR32839

10. Glycine Cleavage System, EC 2.1.2.10
   Glycine + Nicotinamide adenine dinucleotide + 5,6,7,8-Tetrahydrofolate -> Carbon dioxide + 5,10-Methylenetetrahydrofolate + Nicotinamide adenine dinucleotide - reduced + Ammonium  (cytosol)
   Genes: (WP_016447308.1 or WP_016447491.1 or WP_016450409.1 or WP_016448135.1) or (WP_016445757.1 or HMPREF9701_RS11770)
   MetaNetX MNXR83036

11. methylenetetrahydrofolate reductase NADPH2, EC 1.5.1.20
   5-Methyltetrahydrofolate + Nicotinamide adenine dinucleotide phosphate <-> 2 proton + 5,10-Methylenetetrahydrofolate + Nicotinamide adenine dinucleotide phosphate - reduced  (cytosol)
   Genes: HMPREF9701_RS07050
   MetaNetX MNXR3645

12. Methylenetetrahydrofolate Dehydrogenase (NADP), EC 1.5.1.5
   5,10-Methylenetetrahydrofolate + Nicotinamide adenine dinucleotide phosphate <-> 5,10-Methenyltetrahydrofolate + Nicotinamide adenine dinucleotide phosphate - reduced  (cytosol)
   Genes: HMPREF9701_RS28555 and HMPREF9701_RS28555
   Rhea 22815; KEGG R01220; MetaNetX MNXR101749

13. aminomethyltransferase
   5-formyltetrahydrofolate(2-) + proton <-> Water + 5,10-Methenyltetrahydrofolate  (cytosol)
   Genes: WP_016445757.1 or HMPREF9701_RS11770
   MetaNetX MNXR2272

14. Methenyltetrahydrofolate Cyclohydrolase, EC 3.5.4.9
   Water + 5,10-Methenyltetrahydrofolate <-> 10-Formyltetrahydrofolate + proton  (cytosol)
   Genes: HMPREF9701_RS28555 and HMPREF9701_RS28555
   Rhea 23703; KEGG R01655; MetaNetX MNXR101748

15. Folylpolyglutamate Synthetase (10Fthf), EC 6.3.2.17
   10-Formyltetrahydrofolate + ATP + 4 L-glutamate -> 10-formyltetrahydrofolate-[Glu](5) + ADP + 3 Water + proton + hydrogenphosphate  (cytosol)
   Genes: HMPREF9701_RS13495 and HMPREF9701_RS13495
   MetaNetX MNXR81305

16. formyltetrahydrofolate deformylase, EC 3.5.1.10
   10-Formyltetrahydrofolate + Water -> Formate + proton + 5,6,7,8-Tetrahydrofolate  (cytosol)
   Genes: HMPREF9701_RS25070 or WP_013804418.1
   MetaNetX MNXR2317

17. Formate:dihydrofolate ligase (ADP-forming)
   ATP + 7,8-Dihydrofolate + Formate <-> 10-Formyldihydrofolate + ADP + hydrogenphosphate  (cytosol)
   Genes: WP_034348362.1

18. rxn03005
   N2-Formyl-N1-(5-phospho-D-ribosyl)glycinamide + 2 proton + 5,6,7,8-Tetrahydrofolate <-> N1-(5-Phospho-D-ribosyl)glycinamide + Water + 5,10-Methenyltetrahydrofolate  (cytosol)
   Genes: WP_016445757.1 or HMPREF9701_RS11770

19. dihydropteroate synthase, EC 2.5.1.15
   2-Amino-4-hydroxy-6-hydroxymethyl-7,8-dihydropteridine diphosphate + 4-Aminobenzoate -> Dihydropteroate + Diphosphate  (cytosol)
   Genes: 883101.3.2700.peg
   MetaNetX MNXR69004

20. alkaline phosphatase (Dihydroneopterin), EC 3.1.3.1
   7,8-dihydroneopterin 3-triphosphate(4-) + 3 Water -> Dihydroneopterin + 2 proton + 3 hydrogenphosphate  (cytosol)
   Genes: WP_016445549.1 or HMPREF9701_RS10620 or HMPREF9701_RS10625 or HMPREF9701_RS12000 or WP_016445550.1
   MetaNetX MNXR603

21. dihydroneopterin aldolase, EC 4.1.2.25
   Dihydroneopterin -> 2-Amino-4-hydroxy-6-hydroxymethyl-7,8-dihydropteridine + glycolaldehyde  (cytosol)
   Genes: 883101.3.1653_7.peg
   MetaNetX MNXR1567

22. 2-amino-4-hydroxy-6-hydroxymethyldihydropteridine diphosphokinase, EC 2.7.6.3
   2-Amino-4-hydroxy-6-hydroxymethyl-7,8-dihydropteridine + ATP -> 2-Amino-4-hydroxy-6-hydroxymethyl-7,8-dihydropteridine diphosphate + AMP + proton  (cytosol)
   Genes: 883101.3.4381.peg
   MetaNetX MNXR55638

23. Meso-diaminopimelate D-dehydrogenase, EC 1.4.1.16
   meso-2,6-Diaminoheptanedioate + Water + Nicotinamide adenine dinucleotide phosphate <-> proton + L-2-Amino-6-oxopimelate + Nicotinamide adenine dinucleotide phosphate - reduced + Ammonium  (cytosol)
   Genes: 883101.3.4480.peg
   MetaNetX MNXR93769

24. Dihydroneopterin triphosphate pyrophosphatase, EC 3.6.1.-
   7,8-dihydroneopterin 3-triphosphate(4-) + Water -> Dihydroneopterin monophosphate + proton + Diphosphate  (cytosol)
   MetaNetX MNXR1717

25. Dihydroneopterin monophosphate dephosphorylase, EC 3.6.1.-
   Dihydroneopterin monophosphate + Water -> Dihydroneopterin + hydrogenphosphate  (cytosol)
   MetaNetX MNXR1716

26. 5-Formethyltetrahydrofolate Cyclo-Ligase, EC 6.3.3.2
   5-formyltetrahydrofolate(2-) + ATP -> ADP + 5,10-Methenyltetrahydrofolate + hydrogenphosphate  (cytosol)
   Genes: (HMPREF9701_RS24300 or WP_016446506.1) or WP_016446024.1
   Rhea 10491; KEGG R02301; MetaNetX MNXR99668

27. GTP 7, 8-8, 9-Dihydrolase, EC 3.5.4.16
   GTP + Water -> Formamidopyrimidine nucleoside triphosphate  (cytosol)
   Genes: HMPREF9701_RS11375 or HMPREF9701_RS16830
   MetaNetX MNXR2834

28. Formamidopyrimidine Nucleoside Triphosphate 7, 8-8, 9-Dihydrolase, EC 3.5.4.16
   Formamidopyrimidine nucleoside triphosphate + Water -> 2,5-Diaminopyrimidine nucleoside triphosphate + Formate + proton  (cytosol)
   Genes: HMPREF9701_RS11375 or HMPREF9701_RS16830
   MetaNetX MNXR85297

29. GTP 7, 8-8, 9-Dihydrolase, EC 3.5.4.16
   2,5-Diaminopyrimidine nucleoside triphosphate -> 2,5-Diamino-6-(5-triphosphoryl-3,4-trihydroxy-2-oxopentyl)- amino-4-oxopyrimidine  (cytosol)
   Genes: HMPREF9701_RS11375 or HMPREF9701_RS16830
   MetaNetX MNXR74388

30. 2-Amino-4-Hydroxy-6- (Erythro-1, 2, 3-Trihydroxypropyl) Dihydropteridine Triphosphate 7, 8-8, 9-Dihydrolase, EC 3.5.4.16
   7,8-dihydroneopterin 3-triphosphate(4-) + Water -> 2,5-Diamino-6-(5-triphosphoryl-3,4-trihydroxy-2-oxopentyl)- amino-4-oxopyrimidine  (cytosol)
   Genes: HMPREF9701_RS11375 or HMPREF9701_RS16830
   MetaNetX MNXR74304

Genes: WP_016449358.1, HMPREF9701_RS14100, 883101.3.4470_22.peg, 883101.3.4471_22.peg, 883101.3.4566.peg, 883101.3.5004_21.peg, WP_016445549.1, HMPREF9701_RS10620, HMPREF9701_RS10625, HMPREF9701_RS12000, WP_016445550.1, 883101.3.4480.peg, HMPREF9701_RS24350, HMPREF9701_RS30930, WP_016447511.1, 883101.3.2751_12.peg, 883101.3.3511_12.peg, 883101.3.4711_11_19.peg, 883101.3.1653_7.peg, HMPREF9701_RS30685, WP_016447468.1, WP_016449515.1, WP_034348362.1, 883101.3.2700.peg, WP_016445757.1, HMPREF9701_RS11770, HMPREF9701_RS13495, HMPREF9701_RS24300, WP_016446506.1, WP_016446024.1, HMPREF9701_RS25070, WP_013804418.1, WP_016447308.1, WP_016447491.1, WP_016450409.1, WP_016448135.1, 883101.3.4381.peg, HMPREF9701_RS07050, HMPREF9701_RS28555, HMPREF9701_RS11375, HMPREF9701_RS16830

Subsystem: Folate metabolism